Transport [er, g] in Saccharomyces cerevisiae S288C
Subsystem of Model Exported from COBRA Toolbox (hongzhonglu/yeast_GEM_multi_omics_analysis), a genome-scale metabolic model of Saccharomyces cerevisiae S288C. It holds 40 reactions.

reaction | equation | compartment | EC | gene rule | PMID
ceramide-2' (sphinganine:n-C24:0OH) transport | ceramide-2' (C24) (s_0487) <-> ceramide-2' (C24) (s_0488) | cytoplasm | - | - | -
ceramide-2' (sphinganine:n-C26:0OH) transport | ceramide-2' (C26) (s_0490) <-> ceramide-2' (C26) (s_0491) | cytoplasm | - | - | -
ceramide-3 (Phytosphingosine:n-C24:0OH) transport | ceramide-3 (C24) (s_0493) <-> ceramide-3 (C24) (s_0494) | cytoplasm | - | - | -
ceramide-3 (Phytosphingosine:n-C26:0OH) transport | ceramide-3 (C26) (s_0496) <-> ceramide-3 (C26) (s_0497) | cytoplasm | - | - | -
ceramide transport | ceramide-1 (C24) (s_0476) <-> ceramide-1 (C24) (s_0475) | cytoplasm | - | - | -
ceramide transport | ceramide-2 (C24) (s_0482) <-> ceramide-2 (C24) (s_0481) | cytoplasm | - | - | -
ceramide transport | ceramide-4 (C24) (s_0500) <-> ceramide-4 (C24) (s_0499) | cytoplasm | - | - | -
ceramide transport | ceramide-1 (C26) (s_0479) <-> ceramide-1 (C26) (s_0478) | cytoplasm | - | - | -
ceramide transport | ceramide-2 (C26) (s_0485) <-> ceramide-2 (C26) (s_0484) | cytoplasm | - | - | -
ceramide transport | ceramide-4 (C26) (s_0503) <-> ceramide-4 (C26) (s_0502) | cytoplasm | - | - | -
IPC transport | inositol-P-ceramide A (C24) (s_0895) <-> inositol-P-ceramide A (C24) (s_0894) | cytoplasm | - | - | -
IPC transport | inositol-P-ceramide B (C24) (s_0901) <-> inositol-P-ceramide B (C24) (s_0900) | cytoplasm | - | - | -
IPC transport | inositol-P-ceramide B' (C24) (s_0907) <-> inositol-P-ceramide B' (C24) (s_0906) | cytoplasm | - | - | -
IPC transport | inositol-P-ceramide C (C24) (s_0913) <-> inositol-P-ceramide C (C24) (s_0912) | cytoplasm | - | - | -
IPC transport | inositol-P-ceramide D (C24) (s_0919) <-> inositol-P-ceramide D (C24) (s_0918) | cytoplasm | - | - | -
IPC transport | inositol-P-ceramide A (C26) (s_0898) <-> inositol-P-ceramide A (C26) (s_0897) | cytoplasm | - | - | -
IPC transport | inositol-P-ceramide B (C26) (s_0904) <-> inositol-P-ceramide B (C26) (s_0903) | cytoplasm | - | - | -
IPC transport | inositol-P-ceramide B' (C26) (s_0910) <-> inositol-P-ceramide B' (C26) (s_0909) | cytoplasm | - | - | -
IPC transport | inositol-P-ceramide C (C26) (s_0916) <-> inositol-P-ceramide C (C26) (s_0915) | cytoplasm | - | - | -
IPC transport | inositol-P-ceramide D (C26) (s_0922) <-> inositol-P-ceramide D (C26) (s_0921) | cytoplasm | - | - | -
M(IP)2C transport | inositol phosphomannosylinositol phosphoceramide A (C24) (s_0862) <-> inositol phosphomannosylinositol phosphoceramide A (C24) (s_0861) | cytoplasm | - | - | -
M(IP)2C transport | inositol phosphomannosylinositol phosphoceramide B (C24) (s_0868) <-> inositol phosphomannosylinositol phosphoceramide B (C24) (s_0867) | cytoplasm | - | - | -
M(IP)2C transport | inositol phosphomannosylinositol phosphoceramide B' (C24) (s_0874) <-> inositol phosphomannosylinositol phosphoceramide B' (C24) (s_0873) | cytoplasm | - | - | -
M(IP)2C transport | inositol phosphomannosylinositol phosphoceramide C (C24) (s_0880) <-> inositol phosphomannosylinositol phosphoceramide C (C24) (s_0879) | cytoplasm | - | - | -
M(IP)2C transport | inositol phosphomannosylinositol phosphoceramide D (C24) (s_0886) <-> inositol phosphomannosylinositol phosphoceramide D (C24) (s_0885) | cytoplasm | - | - | -
M(IP)2C transport | inositol phosphomannosylinositol phosphoceramide A (C26) (s_0865) <-> inositol phosphomannosylinositol phosphoceramide A (C26) (s_0864) | cytoplasm | - | - | -
M(IP)2C transport | inositol phosphomannosylinositol phosphoceramide B (C26) (s_0871) <-> inositol phosphomannosylinositol phosphoceramide B (C26) (s_0870) | cytoplasm | - | - | -
M(IP)2C transport | inositol phosphomannosylinositol phosphoceramide B' (C26) (s_0877) <-> inositol phosphomannosylinositol phosphoceramide B' (C26) (s_0876) | cytoplasm | - | - | -
M(IP)2C transport | inositol phosphomannosylinositol phosphoceramide C (C26) (s_0883) <-> inositol phosphomannosylinositol phosphoceramide C (C26) (s_0882) | cytoplasm | - | - | -
M(IP)2C transport | inositol phosphomannosylinositol phosphoceramide D (C26) (s_0889) <-> inositol phosphomannosylinositol phosphoceramide D (C26) (s_0888) | cytoplasm | - | - | -
MIPC transport | mannosylinositol phosphorylceramide A (C24) (s_1117) <-> mannosylinositol phosphorylceramide A (C24) (s_1116) | cytoplasm | - | - | -
MIPC transport | mannosylinositol phosphorylceramide B (C24) (s_1123) <-> mannosylinositol phosphorylceramide B (C24) (s_1122) | cytoplasm | - | - | -
MIPC transport | mannosylinositol phosphorylceramide B' (C24) (s_1129) <-> mannosylinositol phosphorylceramide B' (C24) (s_1128) | cytoplasm | - | - | -
MIPC transport | mannosylinositol phosphorylceramide C (C24) (s_1135) <-> mannosylinositol phosphorylceramide C (C24) (s_1134) | cytoplasm | - | - | -
MIPC transport | mannosylinositol phosphorylceramide D (C24) (s_1141) <-> mannosylinositol phosphorylceramide D (C24) (s_1140) | cytoplasm | - | - | -
MIPC transport | mannosylinositol phosphorylceramide A (C26) (s_1120) <-> mannosylinositol phosphorylceramide A (C26) (s_1119) | cytoplasm | - | - | -
MIPC transport | mannosylinositol phosphorylceramide B (C26) (s_1126) <-> mannosylinositol phosphorylceramide B (C26) (s_1125) | cytoplasm | - | - | -
MIPC transport | mannosylinositol phosphorylceramide B' (C26) (s_1132) <-> mannosylinositol phosphorylceramide B' (C26) (s_1131) | cytoplasm | - | - | -
MIPC transport | mannosylinositol phosphorylceramide C (C26) (s_1138) <-> mannosylinositol phosphorylceramide C (C26) (s_1137) | cytoplasm | - | - | -
MIPC transport | mannosylinositol phosphorylceramide D (C26) (s_1144) <-> mannosylinositol phosphorylceramide D (C26) (s_1143) | cytoplasm | - | - | -